One subsystem of The Consensus Genome-Scale Metabolic Model of Yeast (SysBioChalmers/overflow), a genome-scale metabolic model of Saccharomyces cerevisiae S288C: 9 reactions and 1 gene.

1. phosphate transport, ER-ER membrane
   phosphate [endoplasmic reticulum] -> phosphate [endoplasmic reticulum membrane]

2. lignoceric acid transport, ER membrane-ER
   lignoceric acid [endoplasmic reticulum membrane] -> lignoceric acid [endoplasmic reticulum]

3. lignoceric acid transport, ER membrane-ER (reversible)
   lignoceric acid [endoplasmic reticulum] -> lignoceric acid [endoplasmic reticulum membrane]

4. cerotic acid transport, ER membrane-ER
   cerotic acid [endoplasmic reticulum membrane] -> cerotic acid [endoplasmic reticulum]

5. cerotic acid transport, ER membrane-ER (reversible)
   cerotic acid [endoplasmic reticulum] -> cerotic acid [endoplasmic reticulum membrane]

6. ergosterol transport, ER-ER membrane
   ergosterol [endoplasmic reticulum] -> ergosterol [endoplasmic reticulum membrane]

7. ergosterol transport, ER-ER membrane (reversible)
   ergosterol [endoplasmic reticulum membrane] -> ergosterol [endoplasmic reticulum]

8. Probable ATP-dependent permease
   17.414 prot_P25371 [cytoplasm] + cholesterol [endoplasmic reticulum] -> cholesterol [endoplasmic reticulum membrane]
   Genes: ADP1
   Note: added after new annotation (PR #142)

9. Probable ATP-dependent permease (reversible)
   17.414 prot_P25371 [cytoplasm] + cholesterol [endoplasmic reticulum membrane] -> cholesterol [endoplasmic reticulum]
   Genes: ADP1
   Note: added after new annotation (PR #142)

Subsystem: Transport [erm, er]